One subsystem of Esicyc (sthiele/pyasp), a genome-scale metabolic model of an organism or community that the file does not name: 3 reactions.
The model file names no subsystems; reactions are grouped by the subsystem or pathway that their identifiers have in BiGG, VMH, KEGG or MetaCyc, so a group may be only a fragment of its pathway.

1. RXN-9243
   H+: H + 2-nonaprenyl-3-methyl-6-methoxy-1,4-benzoquinol: C53H84O3 + oxygen: O2 <-> 3-demethylubiquinol-9: C53H83O4 + H2O: H2O  (CCO-CYTOSOL)

2. RXN-9241
   4 H+: H + 2-nonaprenyl-6-methoxyphenol: C52H80O2 + oxygen: O2 <-> 2-nonaprenyl-6-methoxy-1,4-benzoquinol: C52H82O3 + H2O: H2O  (CCO-CYTOSOL)

3. RXN-9242
   2-nonaprenyl-6-methoxy-1,4-benzoquinol: C52H82O3 + S-adenosyl-L-methionine: C15H23N6O5S <-> H+: H + 2-nonaprenyl-3-methyl-6-methoxy-1,4-benzoquinol: C53H84O3 + S-adenosyl-L-homocysteine: C14H20N6O5S  (CCO-CYTOSOL)

Subsystem: ubiquinol-9 biosynthesis (prokaryotic)